Mycobacterium tuberculosis H37Rv SEED model (ModelSEED/ProjectNotebooks): Glycerol and Glycerol-3-phosphate Uptake and Utilization
Organism: Mycobacterium tuberculosis H37Rv
6 reactions and 8 genes.

1. ATP:glycerol 3-phosphotransferase, EC 2.7.1.30
   ATP + Glycerol ⇌ ADP + Glycerol-3-phosphate  (cytosol)
   Genes: peg.3699

2. sn-Glycerol-3-phosphate:(acceptor) 2-oxidoreductase, EC 1.1.99.5
   FAD + Glycerol-3-phosphate ⇌ Glycerone-phosphate + FADH2  (cytosol)
   Genes: (peg.2251) or (peg.3305)

3. sn-Glycerol-3-phosphate:NADP+ 2-oxidoreductase, EC 1.1.1.94
   NADP + Glycerol-3-phosphate ⇌ NADPH + H+ + Glycerone-phosphate  (cytosol)
   Genes: (peg.2984) or (peg.564)

4. sn-Glycerol-3-phosphate:NAD+ 2-oxidoreductase, EC 1.1.1.8
   NAD + Glycerol-3-phosphate ⇌ NADH + H+ + Glycerone-phosphate  (cytosol)
   Genes: (peg.2984) or (peg.564)

5. sn-Glycero-3-phosphoethanolamine glycerophosphohydrolase, EC 3.1.4.2
   H2O + Glycerophosphoethanolamine ⇌ Glycerol-3-phosphate + Aminoethanol  (cytosol)
   Genes: (peg.2279) or (peg.317) or (peg.3845)

6. sn-Glycero-3-phosphocholine glycerophosphohydrolase, EC 3.1.4.2
   H2O + Glycerophosphocholine ⇌ Glycerol-3-phosphate + Choline  (cytosol)
   Genes: (peg.2279) or (peg.317) or (peg.3845)